De Novo Triacylglycerol Biosynthesis TG(14:1(9Z)/22:5(4Z,7Z,10Z,13Z,16Z)/18:3(9Z,12Z,15Z)) (SMP0021054, PW021929)

Organism: Homo sapiens
Category: Metabolite Pathway / Metabolic

Summary:
A triglyceride (TG, triacylglycerol, TAG, or triacylglyceride) is an ester derived from glycerol and three fatty acids. Triglycerides are the main constituents of body fat in humans and other animals, as well as vegetable fat. They are also present in the blood to enable the bidirectional transference of adipose fat and blood glucose from the liver, and are a major component of human skin oils. (Wikipedia) De novo biosynthesis of triglycerides is also known as the phosphatidic acid pathway, and it is mainly associated with the liver and adipose tissue. All membrane-localized enzymes are coloured dark green in the image. First, dihydroxyacetone phosphate (or glycerone phosphate) from glycolysis is used by the cytosolic enzyme glycerol-3-phosphate dehydrogenase [NAD(+)] to synthesize sn-glycerol 3-phosphate. Second, the mitochondrial outer membrane enzyme glycerol-3-phosphate acyltransferase esterifies an acyl-group to the sn-1 position of sn-glycerol 3-phosphate to form 1-acyl-sn-glycerol 3-phosphate (lysophosphatidic acid or LPA). The next three steps are localized to the endoplasmic reticulum membrane. The enzyme 1-acyl-sn-glycerol-3-phosphate acyltransferase converts LPA into phosphatidic acid (1,2-diacyl-sn-glycerol 3-phosphate) by esterifying an acyl-group to the sn-2 position of the glycerol backbone. Next, magnesium-dependent phosphatidate phosphatase catalyzes the conversion of phosphatidic acid into diacylglycerol. Last, the enzyme diacylglycerol O-acyltransferase synthesizes triacylglycerol from diacylglycerol and a fatty acyl-CoA.

Reactions:
1. NADH + Dihydroxyacetone phosphate + Hydrogen Ion => NAD + Glycerol 3-phosphate; catalyst: Glycerol-3-phosphate dehydrogenase [NAD(+)], cytoplasmic (GPD1)
2. Myristoleoyl-CoA + Glycerol 3-phosphate => Coenzyme A + LPA(14:1(9Z)/0:0); catalyst: Glycerol-3-phosphate acyltransferase 1, mitochondrial (GPAM)
3. Osbondoyl-CoA + LPA(14:1(9Z)/0:0) => Coenzyme A + PA(14:1(9Z)/22:5(4Z,7Z,10Z,13Z,16Z)); catalyst: 1-acyl-sn-glycerol-3-phosphate acyltransferase alpha (AGPAT1)
4. Water + PA(14:1(9Z)/22:5(4Z,7Z,10Z,13Z,16Z)) => DG(14:1(9Z)/22:5(4Z,7Z,10Z,13Z,16Z)/0:0) + Phosphate; catalyst: Phosphatidate phosphatase LPIN1 (LPIN1)
5. DG(14:1(9Z)/22:5(4Z,7Z,10Z,13Z,16Z)/0:0) + alpha-Linolenoyl-CoA => Coenzyme A + TG(14:1(9Z)/22:5(4Z,7Z,10Z,13Z,16Z)/18:3(9Z,12Z,15Z)); catalyst: Diacylglycerol O-acyltransferase 1 (DGAT1)

Linked pathways:
Glycolysis via Dihydroxyacetone phosphate

Proteins:
Glycerol-3-phosphate acyltransferase 1, mitochondrial (GPAM, Q9HCL2); Glycerol-3-phosphate dehydrogenase [NAD(+)], cytoplasmic (GPD1, P21695); 1-acyl-sn-glycerol-3-phosphate acyltransferase alpha (AGPAT1, Q99943); Diacylglycerol O-acyltransferase 1 (DGAT1, O75907); Phosphatidate phosphatase LPIN1 (LPIN1, Q14693)

Metabolites:
Coenzyme A; DG(14:1(9Z)/22:5(4Z,7Z,10Z,13Z,16Z)/0:0); Dihydroxyacetone phosphate; Glycerol 3-phosphate; Hydrogen Ion; LPA(14:1(9Z)/0:0); Myristoleoyl-CoA; NAD; NADH; Osbondoyl-CoA; PA(14:1(9Z)/22:5(4Z,7Z,10Z,13Z,16Z)); Phosphate; TG(14:1(9Z)/22:5(4Z,7Z,10Z,13Z,16Z)/18:3(9Z,12Z,15Z)); Water; alpha-Linolenoyl-CoA

References:
PMID 18238778, PMID 21873652, PMID 16214399, PMID 8944226, PMID 24549054, PMID 7772607, PMID 14702039, PMID 17974005